# Nitrogen metabolism - Brucella abortus bv. 1 9-941
KEGG pathway bmb00910
Organism: Brucella abortus bv. 1 9-941 (Prokaryotes > Bacteria > Alphaproteobacteria > Brucella)
Derived from the reference map by orthology, which does not show that the pathway is active here.
Class: Metabolism > Energy metabolism

[Denitrification, nitrate => nitrogen (module M00529, complete in this genome)]
1. Nitrate <=> Nitrite. Nitrite + Acceptor + H2O <=> Nitrate + Reduced acceptor (R00798, EC 1.7.99.-). Catalysed by nitrate reductase / nitrite oxidoreductase, alpha subunit: narG (BruAb2_0882); nitrate reductase / nitrite oxidoreductase, beta subunit: narH (BruAb2_0883); nitrate reductase gamma subunit: narI (BruAb2_0885).
2. Nitrite => Nitric oxide. Nitric oxide + H2O + Ferricytochrome c <=> Nitrite + Ferrocytochrome c + H+ (R00783, EC 1.7.2.1). Catalysed by nitrite reductase (NO-forming): BruAb2_0919. Alternatively: Nitric oxide + H2O + Oxidized azurin <=> Nitrite + Reduced azurin + H+ (R00785, EC 1.7.2.1). Catalysed by nitrite reductase (NO-forming): BruAb2_0919.
3. Nitric oxide => Nitrous oxide. 2 Nitric oxide + 2 Ferrocytochrome c + 2 H+ <=> Nitrous oxide + 2 Ferricytochrome c + H2O (R00294, EC 1.7.2.5). Catalysed by nitric oxide reductase subunit C: norC (BruAb2_0931); nitric oxide reductase subunit B: norB (BruAb2_0930).
4. Nitrous oxide => Nitrogen. Nitrogen + 2 Ferricytochrome c + H2O <=> Nitrous oxide + 2 Ferrocytochrome c + 2 H+ (R02804, EC 1.7.2.4). Catalysed by nitrous-oxide reductase: nosZ (BruAb2_0905).

[Further reactions]
- Nitrate => Nitrite. Nitrate + Hydroquinone <=> Nitrite + Quinone + H2O (R09497, EC 1.7.5.1). Catalysed by nitrate reductase / nitrite oxidoreductase, alpha subunit: narG; nitrate reductase / nitrite oxidoreductase, beta subunit: narH; nitrate reductase gamma subunit: narI.
- Ammonia => L-Glutamine. ATP + L-Glutamate + Ammonia <=> ADP + Orthophosphate + L-Glutamine (R00253, EC 6.3.1.2). Catalysed by glutamine synthetase: glnA (BruAb1_1009), BruAb2_0464, BruAb2_0499.
- L-Glutamate <=> Ammonia. L-Glutamate + NAD+ + H2O <=> 2-Oxoglutarate + Ammonia + NADH + H+ (R00243, EC 1.4.1.2). Catalysed by glutamate dehydrogenase: BruAb1_1798.
- L-Glutamate <=> Ammonia. L-Glutamate + NADP+ + H2O <=> 2-Oxoglutarate + Ammonia + NADPH + H+ (R00248, EC 1.4.1.13, 1.4.1.4). Catalysed by glutamate dehydrogenase (NADP+): BruAb1_0222; glutamate synthase (NADPH) large chain: gltB (BruAb2_0054); glutamate synthase (NADPH) small chain: gltD (BruAb2_0055).
- L-Glutamine => L-Glutamate. 2 L-Glutamate + NADP+ <=> L-Glutamine + 2-Oxoglutarate + NADPH + H+ (R00114, EC 1.4.1.13). Catalysed by glutamate synthase (NADPH) large chain: gltB; glutamate synthase (NADPH) small chain: gltD.
- CO2 => HCO3-. HCO3- + H+ <=> CO2 + H2O (R10092, EC 4.2.1.1). Catalysed by carbonic anhydrase: BruAb2_0444; carbonic anhydrase: BruAb1_1263.
- 2-Nitropropane => Nitrite. Ethylnitronate + Oxygen + Reduced FMN <=> Acetaldehyde + Nitrite + FMN + H2O (R00025, EC 1.13.12.16). Catalysed by nitronate monooxygenase: BruAb2_0402.

[Other genes on the map]
- BruAb2_0881: nitrite extrusion protein [K02575]

[Modules complete in this genome]
- Denitrification, nitrate => nitrogen (M00529)
